Biosynthesis of ansamycins in Mycolicibacterium mucogenicum DSM 44124
Subsystem of 1226753.6 (emmamglass/ProbioticsAndWomensHealth), a genome-scale metabolic model of Mycolicibacterium mucogenicum DSM 44124. It holds 3 reactions and 10 genes.
The model file names no subsystems; reactions are grouped by the subsystem or pathway that their identifiers have in BiGG, VMH, KEGG or MetaCyc, so a group may be only a fragment of its pathway.
The model names genes by KEGG entries, such as pdx:Psed_3462. These are probably homologs, not this organism's own genes.

- Aminofructose 6-phosphate + ribose-5-phosphate <=> Iminoerythrose 4-phosphate + Sedoheptulose7-phosphate in the cytosol. 1-deoxy-1-imino-D-erythrose 4-phosphate synthase (EC 2.2.1.1), encoded by pdx:Psed_3462 or apv:Apar_0129 or tpr:Tpau_3950 or rfa:A3L23_04943 or mrh:MycrhN_5317 or tpr:Tpau_3949.
- Isobutyryl-CoA + N-desmethyl-4,5-desepoxy-maytansinol <=> N-demethyl--4,5-desepoxy-ansamitocin P-3 + CoA in the cytosol. R09854, encoded by ami:Amir_3191 or apre:CNX65_16235.
- N-demethyl-AP-3 + S-Adenosyl-L-methionine <=> C15003P3 + S-Adenosyl-homocysteine + H+ in the cytosol. S-adenosyl-L-methionine:N-demethylansamitocin-P-3 N-methyltransferase (EC 2.1.1.-), encoded by ami:Amir_3182 or apre:CNX65_16190.

Genes: pdx:Psed_3462, apv:Apar_0129, tpr:Tpau_3950, rfa:A3L23_04943, mrh:MycrhN_5317, tpr:Tpau_3949, ami:Amir_3191, apre:CNX65_16235, ami:Amir_3182, apre:CNX65_16190